EMBL GEMs Kurthia massiliensis JC30T: Vitamins and Cofactor Biosynthesis
Organism: Kurthia massiliensis JC30T
5 reactions and 4 genes.
The model file names no subsystems; reactions are grouped by the subsystem or pathway that their identifiers have in BiGG, VMH, KEGG or MetaCyc, so a group may be only a fragment of its pathway.

1. Acyl Carrier Protein Synthase, EC 3.6.1.-
   CoA + H2O -> 2 H+ + Pantetheine 4'-phosphate + Adenosine 3',5'-bisphosphate  (cytosol)
   Genes: WP_010290517.1

2. Hydroxymethylpyrimidine kinase (CTP)
   4-Amino-5-hydroxymethyl-2-methylpyrimidine + CTP -> 4-Amino-2-methyl-5-phosphomethylpyrimidine + CDP + H+  (cytosol)
   Genes: WP_010289711.1

3. Hydroxymethylpyrimidine kinase (UTP)
   4-Amino-5-hydroxymethyl-2-methylpyrimidine + UTP -> 4-Amino-2-methyl-5-phosphomethylpyrimidine + H+ + UDP  (cytosol)
   Genes: WP_010289711.1

4. Hydroxymethylpyrimidine kinase (GTP)
   4-Amino-5-hydroxymethyl-2-methylpyrimidine + GTP -> 4-Amino-2-methyl-5-phosphomethylpyrimidine + GDP + H+  (cytosol)
   Genes: WP_010289711.1

5. Phosphopantothenate-cysteine ligase, EC 6.3.2.5
   D-4'-Phosphopantothenate + CTP + L-Cysteine -> N-((R)-4-Phosphopantothenoyl)-L-cysteine + CDP + H+ + Phosphate  (cytosol)
   Genes: WP_010286508.1 or WP_010288484.1

Genes: WP_010290517.1, WP_010289711.1, WP_010286508.1, WP_010288484.1